One subsystem of Model Exported from COBRA Toolbox (hongzhonglu/yeast_GEM_multi_omics_analysis), a genome-scale metabolic model of Saccharomyces cerevisiae S288C: 8 reactions and 5 genes.

reaction | equation | compartment | EC | gene rule | PMID
4-hydroxy-L-threonine synthase | 4-(phosphonooxy)-L-threonine + H2O => 4-hydroxy-L-threonine + phosphate | cytoplasm | - | THR4 | -
pyridoxamine 5'-phosphate oxidase | H2O + oxygen + pyridoxamine 5'-phosphate => ammonium + hydrogen peroxide + pyridoxal 5'-phosphate | cytoplasm | - | PDX3 | -
D-ribose 5-phosphate,D-glyceraldehyde 3-phosphate pyridoxal 5-phosphate-lyase (glutamine-hydrolyzing) | glyceraldehyde 3-phosphate + L-glutamine + aldehydo-D-ribose 5-phosphate <=> H+ + 3 H2O + L-glutamate + phosphate + pyridoxal 5'-phosphate | cytoplasm | - | SNO3 or SNO2 | -
pyridoxine oxidase | oxygen + pyridoxine => hydrogen peroxide + pyridoxal | cytoplasm | - | PDX3 | -
pyridoxal oxidase | ammonium + 2 H2O + 0.5 oxygen + pyridoxal => 2 hydrogen peroxide + pyridoxamine | cytoplasm | - | PDX3 | -
pyridoxamine phosphatase | H2O + pyridoxamine 5'-phosphate => phosphate + pyridoxamine | cytoplasm | - | - | -
pyridoxine kinase | ATP + pyridoxine => ADP + H+ + pyridoxine 5'-phosphate | cytoplasm | - | BUD16 | -
pyridoxine 5'-phosphate oxidase | oxygen + pyridoxine 5'-phosphate => hydrogen peroxide + pyridoxal 5'-phosphate | cytoplasm | - | PDX3 | -

Genes: THR4, PDX3, BUD16, SNO3, SNO2

Subsystem: Vitamin b6 metabolism